Fatty acid oxidation in Streptococcus agalactiae BSU178
Subsystem of AGORA2 Streptococcus agalactiae BSU178, a genome-scale metabolic model of Streptococcus agalactiae BSU178, version 2.01. It holds 11 reactions and 11 genes.

1. acetyl-CoA C-acyltransferase (butanoyl-CoA) (r), EC 2.3.1.16
   Acetyl-CoA + Butanoyl-CoA <=> 3-Oxohexanoyl-CoA + CoA  (cytosol)
   Genes: SAG0104_RS116810 or (SAG0104_RS116810 or WP_000796108.1)

2. acetyl-CoA C-acyltransferase (hexanoyl-CoA) (r), EC 2.3.1.16
   Acetyl-CoA + Hexanoyl-CoA (n-C6:0CoA) <=> 3-Oxooctanoyl-CoA + CoA  (cytosol)
   Genes: SAG0104_RS116810

3. acetyl-CoA C-acyltransferase (octanoyl-CoA) (r), EC 2.3.1.16
   Acetyl-CoA + Octanoyl-CoA (n-C8:0CoA) <=> 3-Oxodecanoyl-CoA + CoA  (cytosol)
   Genes: SAG0104_RS116810

4. acetyl-CoA C-acyltransferase (decanoyl-CoA) (r), EC 2.3.1.16
   Acetyl-CoA + Decanoyl-CoA (n-C10:0CoA) <=> 3-Oxododecanoyl-CoA + CoA  (cytosol)
   Genes: SAG0104_RS116810

5. acetyl-CoA C-acyltransferase (dodecanoyl-CoA) (r), EC 2.3.1.16
   Acetyl-CoA + Dodecanoyl-CoA (n-C12:0CoA) <=> 3-Oxotetradecanoyl-CoA + CoA  (cytosol)
   Genes: SAG0104_RS116810

6. acetyl-CoA C-acyltransferase (tetradecanoyl-CoA) (r), EC 2.3.1.16
   Acetyl-CoA + Tetradecanoyl-CoA (n-C14:0CoA) <=> 3-oxopalmitoyl-CoA(4-) + CoA  (cytosol)
   Genes: SAG0104_RS116810

7. Acetyl Coenzyme A Acp Transacylase, EC 2.3.1.38
   acyl carrier protein + Acetyl-CoA <=> Acetyl-ACP + CoA  (cytosol)
   Genes: (SAG0104_RS116075 or SAG0104_RS119550) and SAG0104_RS116050

8. (3S)-3-Hydroxyacyl-CoA:NAD+ oxidoreductase
   (S)-3-Hydroxyacyl-CoA + NAD+ <=> 3-Oxoacyl-CoA + H+ + NADH  (cytosol)
   Genes: SAG0104_RS120805

9. (S)-3-Hydroxybutanoyl-CoA:NADP+ oxidoreductase
   3-Hydroxybutanoyl-CoA + NADP+ <=> Acetoacetyl-CoA + 2 H+ + NADPH  (cytosol)
   Genes: WP_000153116.1 or SAG0104_RS120805

10. Malonyl Coenzyme A-Acp Transacylase, EC 2.3.1.85
   acyl carrier protein + Malonyl-CoA <=> CoA + Malonyl-[acyl-carrier protein]  (cytosol)
   Genes: SAG0104_RS116065 or fabD

11. Palmitoyl-CoA:retinol O-acyltransferase
   O2 + Palmitoyl-CoA (n-C16:0CoA) + All-trans-Retinol => Retinyl Palmitate + CoA + H2O  (cytosol)
   Genes: SAG0104_RS114750 or WP_032455489.1